AGORA2 Streptococcus agalactiae GB00543: CoA synthesis
Organism: Streptococcus agalactiae GB00543
10 reactions and 11 genes.

reaction | equation | compartment | EC | gene rule | PMID
2 dehydropantoate formaldehyde lyase 3 methyl 2 oxobutanoate forming | 2-Dehydropantoate <=> 3-methyl-2-oxobutanoate + formaldehyde | cytosol | - | SAG0326_RS112835 | -
acyl-carrier protein synthase | apoprotein + Coenzyme A => acyl carrier protein + proton + adenosine 3,5-bismonophosphate(4-) | cytosol | 2.7.8.7 | SAG0326_RS117100 or (SAG0326_RS117025 or WP_000448266.1) | -
2-dehydropantoate 2-reductase | 2-Dehydropantoate + proton + Nicotinamide adenine dinucleotide phosphate - reduced => Nicotinamide adenine dinucleotide phosphate + (R)-Pantoate | cytosol | 1.1.1.169 | 1154917.3.1177.peg | -
Pantothenate Kinase | ATP + (R)-Pantothenate => D-4-Phosphopantothenate + ADP + proton | cytosol | 2.7.1.33 | 1154917.3.2099_7.peg | -
Phosphopantothenate-Cysteine Ligase | D-4-Phosphopantothenate + ATP + L-cysteine => N-((R)-4-Phosphopantothenoyl)-L-cysteine + AMP + proton + Diphosphate | cytosol | 6.3.2.-, 6.3.2.5 | SAG0326_RS118900 | -
Phosphopantothenoylcysteine Decarboxylase | N-((R)-4-Phosphopantothenoyl)-L-cysteine + proton => Carbon dioxide + Pantetheine 4-phosphate | cytosol | 4.1.1.36 | 1154917.3.520.peg | -
Phosphopantetheine Adenylyltransferase (Ec 2.7.7.3) | ATP + proton + Pantetheine 4-phosphate => Dephospho-CoA + Diphosphate | cytosol | - | 1154917.3.1562_15.peg | -
Dephospho Coenzyme A Kinase | ATP + Dephospho-CoA => ADP + Coenzyme A + proton | cytosol | 2.7.1.24 | 1154917.3.1043_12.peg | -
ATP:Pantothenate 4-Phosphotransferase | ATP + pantetheine <=> ADP + proton + Pantetheine 4-phosphate | cytosol | 2.7.1.33 | 1154917.3.2099_7.peg | -
(R)-4-Phosphopantothenate:L-Cysteine Ligase Ec:6.3.2.5 | D-4-Phosphopantothenate + CTP + L-cysteine => N-((R)-4-Phosphopantothenoyl)-L-cysteine + CMP + proton + Diphosphate | cytosol | 6.3.2.5 | 1154917.3.521.peg | -

Genes: SAG0326_RS112835, SAG0326_RS117100, SAG0326_RS117025, WP_000448266.1, 1154917.3.1043_12.peg, 1154917.3.1177.peg, 1154917.3.2099_7.peg, 1154917.3.520.peg, SAG0326_RS118900, 1154917.3.1562_15.peg, 1154917.3.521.peg